Metabolic pathways - Meiothermus taiwanensis (part 8 of 8)
KEGG pathway mtai01100
Organism: Meiothermus taiwanensis (Prokaryotes > Bacteria > Deinococcota > Meiothermus)
Genes are placed on KEGG's reference pathway by orthology. The organism may not use every step.

## Other genes on the map
  ntpI (Mtai_v1c07080): V-type H+-transporting ATPase subunit I [K02123]
  ntpK (Mtai_v1c07090): V-type H+-transporting ATPase subunit K [K02124]
  Mtai_v1c11470: cytochrome c oxidase subunit I [K02274; EC 7.1.1.9]
  Mtai_v1c04510: cytochrome c oxidase, subunit II [K02275; EC 7.1.1.9]
  Mtai_v1c11480: cytochrome c oxidase subunit II [K02275; EC 7.1.1.9]
  Mtai_v1c26000: cytochrome c class I [K02275; EC 7.1.1.9]
  ftsI (Mtai_v1c09880): cell division protein FtsI [K03587; EC 3.4.16.4]
  Mtai_v1c05110: FAD-dependent pyridine nucleotide-disulfide oxidoreductase [K03885; EC 1.6.5.9]
  Mtai_v1c17610: Peptidoglycan glycosyltransferase [K05515; EC 3.4.16.4]
  Mtai_v1c04520: cytochrome c oxidase, subunit I [K15408; EC 7.1.1.9]
  Mtai_v1c04390: TQO small subunit DoxD [K16937; EC 1.8.5.2]
  Mtai_v1c00660: peptidase C45 acyl-coenzyme A:6-aminopenicillanic acid acyl-transferase [K19200]
  Mtai_v1c12090: hypothetical protein [K21162]

## Modules complete in this genome
  Valine/isoleucine biosynthesis, pyruvate => valine / 2-oxobutanoate => isoleucine (M00019)
  Cysteine biosynthesis, serine => cysteine (M00021)
  Tryptophan biosynthesis, chorismate => tryptophan (M00023)
  Riboflavin biosynthesis, plants and bacteria, GTP => riboflavin/FMN/FAD (M00125)
  Tetrahydrofolate biosynthesis, GTP => THF (M00126)
  C10-C20 isoprenoid biosynthesis, bacteria (M00364)
  Histidine biosynthesis, PRPP => histidine (M00026)
  Pyrimidine degradation, uracil => beta-alanine, thymine => 3-aminoisobutanoate (M00046)
  De novo purine biosynthesis, PRPP + glutamine => IMP (M00048)
  Adenine ribonucleotide biosynthesis, IMP => ADP,ATP (M00049)
  Guanine ribonucleotide biosynthesis, IMP => GDP,GTP (M00050)
  Pyrimidine ribonucleotide biosynthesis, UMP => UDP/UTP,CDP/CTP (M00052)
  Deoxyribonucleotide biosynthesis, ADP/GDP/CDP/UDP => dATP/dGTP/dCTP/dUTP (M00053)
  beta-Oxidation, acyl-CoA synthesis (M00086)
  Polyamine biosynthesis, arginine => agmatine => putrescine => spermidine (M00133)
  NADH:quinone oxidoreductase, prokaryotes (M00144)
  Citrate cycle, first carbon oxidation, oxaloacetate => 2-oxoglutarate (M00010)
  Glyoxylate cycle (M00012)
  Glycolysis, core module involving three-carbon compounds (M00002)
  Gluconeogenesis, oxaloacetate => fructose-6P (M00003)
  PRPP biosynthesis, ribose-5P => PRPP (M00005)
  Lysine biosynthesis, 2-oxoglutarate => 2-oxoadipate (M00433)
  Glycolysis (Embden-Meyerhof pathway), glucose => pyruvate (M00001)
  Pentose phosphate pathway, non-oxidative phase, fructose-6P => ribose-5P (M00007)
  Proline biosynthesis, glutamate => proline (M00015)
  Methionine biosynthesis, aspartate => homoserine => methionine (M00017)
  Threonine biosynthesis, aspartate => homoserine => threonine (M00018)
  Coenzyme A biosynthesis, pantothenate => CoA (M00120)
  C5 isoprenoid biosynthesis, non-mevalonate pathway (M00096)
  Lycopene biosynthesis, geranylgeranyl-PP => lycopene (M00097)
  Assimilatory sulfate reduction, sulfate => H2S (M00176)
  Cytochrome c oxidase, prokaryotes (M00155)
  Glycine cleavage system (M00621)
  Galactose degradation, Leloir pathway, galactose => alpha-D-glucose-1P (M00632)
  UDP-Gal biosynthesis, Gal => UDP-Gal (M00554)
  Sulfur oxidation, SOX system, thiosulfate => sulfate (M00595)
  Isoleucine biosynthesis, threonine => 2-oxobutanoate => isoleucine (M00570)
  Leucine biosynthesis, 2-oxoisovalerate => 2-oxoisocaproate (M00432)
  Fatty acid biosynthesis, initiation (M00082)
  Fatty acid biosynthesis, elongation (M00083)
  CAM (Crassulacean acid metabolism), dark (M00168)
  Pyruvate oxidation, pyruvate => acetyl-CoA (M00307)
  beta-Oxidation (M00087)
  Arginine biosynthesis, ornithine => arginine (M00844)
  dTDP-L-Rha biosynthesis, Glc-1P => dTDP-L-Rha (M00793)
  Lipoic acid biosynthesis, plants and bacteria, octanoyl-ACP => dihydrolipoyl-E2/H (M00881)
  Molybdenum cofactor biosynthesis, GTP => molybdenum cofactor (M00880)
  Proline degradation, proline => glutamate (M00970)
  Guanine ribonucleotide degradation, GMP => Urate (M00959)
  UDP-GlcNAc biosynthesis, prokaryotes, Fru-6P => UDP-GlcNAc (M00909)
  Adenine ribonucleotide degradation, AMP => Urate (M00958)
  Pyridoxal phosphate biosynthesis, R5P + glyceraldehyde-3P + glutamine => pyridoxal-P (M00916)
  Menaquinone biosynthesis, futalosine pathway (M00930)
  UDP-MurNAc biosynthesis, Fru-6P => UDP-MurNAc (M00995)
  UDP-Galf biosynthesis, UDP-Glc => UDP-Galf (M01004)

## Related pathways
  Glycolysis / Gluconeogenesis; Citrate cycle (TCA cycle); Pentose phosphate pathway; Pentose and glucuronate interconversions; Fructose and mannose metabolism; Galactose metabolism; Fatty acid biosynthesis; Fatty acid degradation; Ubiquinone and other terpenoid-quinone biosynthesis; Oxidative phosphorylation; Arginine biosynthesis; Purine metabolism; Pyrimidine metabolism; Alanine, aspartate and glutamate metabolism; Glycine, serine and threonine metabolism; Monobactam biosynthesis; Cysteine and methionine metabolism; Valine, leucine and isoleucine degradation; Valine, leucine and isoleucine biosynthesis; Lysine biosynthesis; Lysine degradation; Penicillin and cephalosporin biosynthesis; Arginine and proline metabolism; Carbapenem biosynthesis; Histidine metabolism; Tyrosine metabolism; Phenylalanine metabolism; Benzoate degradation; Tryptophan metabolism; Phenylalanine, tyrosine and tryptophan biosynthesis; Novobiocin biosynthesis; beta-Alanine metabolism; Taurine and hypotaurine metabolism; Selenocompound metabolism; Cyanoamino acid metabolism; D-Amino acid metabolism; Glutathione metabolism; Starch and sucrose metabolism; Amino sugar and nucleotide sugar metabolism; Streptomycin biosynthesis; Polyketide sugar unit biosynthesis; Acarbose and validamycin biosynthesis; Lipopolysaccharide biosynthesis; O-Antigen nucleotide sugar biosynthesis; O-Antigen repeat unit biosynthesis; Exopolysaccharide biosynthesis; Peptidoglycan biosynthesis; Teichoic acid biosynthesis; Glycerolipid metabolism; Inositol phosphate metabolism; Glycerophospholipid metabolism; alpha-Linolenic acid metabolism; Sphingolipid metabolism; Pyruvate metabolism; Xylene degradation; Chloroalkane and chloroalkene degradation; Aminobenzoate degradation; Glyoxylate and dicarboxylate metabolism; Propanoate metabolism; Styrene degradation; Butanoate metabolism; C5-Branched dibasic acid metabolism; One carbon pool by folate; Methane metabolism; Carbon fixation by Calvin cycle; Other carbon fixation pathways; Thiamine metabolism; Riboflavin metabolism; Vitamin B6 metabolism; Nicotinate and nicotinamide metabolism; Pantothenate and CoA biosynthesis; Biotin metabolism; Lipoic acid metabolism; Folate biosynthesis; Porphyrin metabolism; Terpenoid backbone biosynthesis; Carotenoid biosynthesis; Pinene, camphor and geraniol degradation; Nitrogen metabolism; Sulfur metabolism; Degradation of flavonoids; Biosynthesis of various plant secondary metabolites
